Pathway: Arginine biosynthesis - Streptomyces malaysiensis subsp. malaysiensis DSM 4137
KEGG pathway smal00220
Organism: Streptomyces malaysiensis subsp. malaysiensis DSM 4137 (Prokaryotes > Bacteria > Actinomycetota > Streptomyces)
Projected from a reference pathway through KEGG orthologs, so not all of it need apply to this organism.
Class: Metabolism > Amino acid metabolism

Ornithine-ammonia cycle (module M00978, complete in this genome)
Step 1: Ammonia => L-Glutamine. ATP + L-Glutamate + Ammonia <=> ADP + Orthophosphate + L-Glutamine (R00253, EC 6.3.1.2). Catalysed by glutamine synthetase: SMALA_2120, SMALA_2163, SMALA_7062, SMALA_6373.
Step 2: L-Glutamine => Carbamoyl phosphate. 2 ATP + L-Glutamine + HCO3- + H2O <=> 2 ADP + Orthophosphate + L-Glutamate + Carbamoyl phosphate (R00575, EC 6.3.5.5). Catalysed by carbamoyl-phosphate synthase large subunit: SMALA_6537; carbamoyl-phosphate synthase small subunit: SMALA_6536.
Step 3: Carbamoyl phosphate => L-Citrulline. Carbamoyl phosphate + L-Ornithine <=> Orthophosphate + L-Citrulline (R01398, EC 2.1.3.3). Catalysed by ornithine carbamoyltransferase: SMALA_0089, SMALA_5852.
Step 4: L-Citrulline => N-(L-Arginino)succinate. ATP + L-Citrulline + L-Aspartate <=> AMP + Diphosphate + N-(L-Arginino)succinate (R01954, EC 6.3.4.5). Catalysed by argininosuccinate synthase: SMALA_6424, SMALA_0525.
Step 5: N-(L-Arginino)succinate => L-Arginine. N-(L-Arginino)succinate <=> Fumarate + L-Arginine (R01086, EC 4.3.2.1). Catalysed by argininosuccinate lyase: SMALA_6425, SMALA_6626, SMALA_7562, SMALA_7772.
Step 6: L-Arginine => CO2 + Ammonia. L-Arginine + 2 H2O <=> L-Ornithine + CO2 + 2 Ammonia (R13308, EC 3.5.3.27). Catalysed by arginine dihydrolase: SMALA_7232.

Ornithine biosynthesis, glutamate => ornithine (module M00028, complete in this genome)
Step 1: L-Glutamate => N-Acetyl-L-glutamate. Acetyl-CoA + L-Glutamate <=> CoA + N-Acetyl-L-glutamate (R00259, EC 2.3.1.1). Catalysed by amino-acid N-acetyltransferase: SMALA_3555; glutamate N-acetyltransferase / amino-acid N-acetyltransferase: SMALA_6410; N-acetylglutamate synthase: SMALA_5086.
Step 2: N-Acetyl-L-glutamate => N-Acetyl-L-glutamate 5-phosphate. ATP + N-Acetyl-L-glutamate <=> ADP + N-Acetyl-L-glutamate 5-phosphate (R02649, EC 2.7.2.8). Catalysed by acetylglutamate kinase: SMALA_6411.
Step 3: N-Acetyl-L-glutamate 5-phosphate => N-Acetyl-L-glutamate 5-semialdehyde. N-Acetyl-L-glutamate 5-semialdehyde + Orthophosphate + NADP+ <=> N-Acetyl-L-glutamate 5-phosphate + NADPH + H+ (R03443, EC 1.2.1.38). Catalysed by N-acetyl-gamma-glutamyl-phosphate reductase: SMALA_6409.
Step 4: N-Acetyl-L-glutamate 5-semialdehyde => N-Acetylornithine. N-Acetylornithine + 2-Oxoglutarate <=> N-Acetyl-L-glutamate 5-semialdehyde + L-Glutamate (R02283, EC 2.6.1.11). Catalysed by acetylornithine/N-succinyldiaminopimelate aminotransferase: SMALA_6412.
Step 5: N-Acetylornithine <=> L-Ornithine. N-Acetylornithine + L-Glutamate <=> L-Ornithine + N-Acetyl-L-glutamate (R02282, EC 2.3.1.35). Catalysed by glutamate N-acetyltransferase / amino-acid N-acetyltransferase: SMALA_6410.

Further reactions
  L-Glutamate <=> Ammonia. L-Glutamate + NAD+ + H2O <=> 2-Oxoglutarate + Ammonia + NADH + H+ (R00243, EC 1.4.1.2, 1.4.1.3). Catalysed by glutamate dehydrogenase (NAD(P)+): SMALA_7675; glutamate dehydrogenase: SMALA_3091.
  L-Glutamate <=> Ammonia. L-Glutamate + NADP+ + H2O <=> 2-Oxoglutarate + Ammonia + NADPH + H+ (R00248, EC 1.4.1.3, 1.4.1.4). Catalysed by glutamate dehydrogenase (NAD(P)+): SMALA_7675; glutamate dehydrogenase (NADP+): SMALA_3742.
  L-Arginine <=> L-Citrulline. L-Arginine + H2O <=> L-Citrulline + Ammonia (R00552, EC 3.5.3.6). Catalysed by arginine deiminase: SMALA_5851.
  L-Glutamine => Ammonia. L-Glutamine + H2O <=> L-Glutamate + Ammonia (R00256, EC 3.5.1.2, 6.3.5.5). Catalysed by glutaminase: SMALA_5210, SMALA_6818; carbamoyl-phosphate synthase large subunit: SMALA_6537; carbamoyl-phosphate synthase small subunit: SMALA_6536; phosphoribosylformylglycinamidine synthase subunit PurQ / glutaminase: SMALA_4128.
  Urea => Ammonia + HCO3-. Urea + 2 H2O <=> HCO3- + 2 Ammonia (R13420, EC 3.5.1.5). Catalysed by urease subunit alpha: SMALA_6879; urease subunit beta: SMALA_6878; urease subunit gamma: SMALA_6877.
  2-Oxoglutarate => L-Glutamate. L-Alanine + 2-Oxoglutarate <=> Pyruvate + L-Glutamate (R00258, EC 2.6.1.2). Catalysed by alanine-synthesizing transaminase: SMALA_4824.
  2-Oxoglutarate => L-Glutamate. L-Aspartate + 2-Oxoglutarate <=> Oxaloacetate + L-Glutamate (R00355, EC 2.6.1.1). Catalysed by aspartate aminotransferase: SMALA_6134, SMALA_7927, SMALA_4421.

Modules complete in this genome
  Ornithine biosynthesis, glutamate => ornithine (M00028)
  Arginine biosynthesis, ornithine => arginine (M00844)
  Ornithine-ammonia cycle (M00978)
